One subsystem of AGORA2 Streptococcus infantis SK1076, a genome-scale metabolic model of Streptococcus infantis SK1076, version 2.01: 5 reactions and 3 genes.

reaction | equation | compartment | EC | gene rule | PMID
Chloramphenicol Microbiota nitroreduction | Chloramphenicol + H+ + NADPH <=> H2O + NADP+ + Nitrosochloramphenicol | cytosol | - | 1005705.3.609.peg | -
Clonazepam Microbiota nitroreduction | Clonazepam + 3 H+ + 3 NADPH <=> 7-Aminoclonazepam + 2 H2O + 3 NADP+ | cytosol | - | 1005705.3.609.peg | -
Cytidine Deaminase (Gemcitabine) | Gemcitabine + H2O + H+ => 2,2-Difluorodeoxyuridine + Ammonium | cytosol | - | 1005705.3.1626.peg | -
B-Galactosidase (Lactulose), Extracellular | H2O + Lactulose => D-Fructose + D-Galactose | extracellular space | - | 1005705.3.509_8.peg | -
Nitrazepam Microbiota nitroreduction | 3 H+ + 3 NADPH + Nitrazepam, Benzalin, Neozepam <=> 7-Amino Nitrozepam + 2 H2O + 3 NADP+ | cytosol | - | 1005705.3.609.peg | -

Genes: 1005705.3.609.peg, 1005705.3.1626.peg, 1005705.3.509_8.peg

Subsystem: Drug metabolism